Efferocytosis - Helicobacter pylori Shi417
KEGG pathway hhr04148
Organism: Helicobacter pylori Shi417 (Prokaryotes > Bacteria > Campylobacterota > Helicobacter)
Derived from the reference map by orthology, which does not show that the pathway is active here.
Class: Cellular Processes > Transport and catabolism

[Genes]
  HPSH417_07680: arginase [K01476; EC 3.5.3.1]
  HPSH417_07870: ubiquinol-cytochrome c reductase, iron-sulfur subunit [K00411; EC 7.1.1.8]
